Lysine biosynthesis in Ligilactobacillus salivarius
Subsystem of Lactobacillus salivarius strain 609_LSAL (Tjmoutinho/Lactobacillus), a genome-scale metabolic model of Ligilactobacillus salivarius. It holds 7 reactions and 4 genes.
The model file names no subsystems; reactions are grouped by the subsystem or pathway that their identifiers have in BiGG, VMH, KEGG or MetaCyc, so a group may be only a fragment of its pathway.

1. N6-Acetyl-LL-2,6-diaminoheptanedioate amidohydrolase (rxn01972_c), EC 3.5.1.47
   H2O + N-acetyl-LL-2,6-diaminopimelate <=> Acetate + LL-2,6-Diaminopimelate  (cytosol)
   Genes: 1624_._26_._peg_._95

2. LL-2,6-Diaminoheptanedioate 2-epimerase (rxn01974_c), EC 5.1.1.7
   LL-2,6-Diaminopimelate <=> meso-2,6-Diaminopimelate  (cytosol)
   Genes: 1624_._26_._peg_._387

3. meso-2,6-diaminoheptanedioate carboxy-lyase (L-lysine-forming) (rxn00313_c), EC 4.1.1.20
   H+ + meso-2,6-Diaminopimelate <=> CO2 + L-Lysine  (cytosol)
   Genes: 1624_._26_._peg_._796

4. UDP-N-acetylmuramoyl-L-alanyl-D-glutamate:(L)-meso-2,6-diaminoheptanedioate gamma-ligase (ADP-forming) (rxn02011_c), EC 6.3.2.13
   ATP + meso-2,6-Diaminopimelate + UDP-N-acetylmuramoyl-L-alanyl-D-glutamate => ADP + Phosphate + H+ + UDP-N-acetylmuramoyl-L-alanyl-D-gamma-glutamyl-meso-2-6-diaminopimelate  (cytosol)

5. UDP-N-acetylmuramoyl-L-alanyl-D-glutamyl-meso-2,6-diaminoheptanedioate:D-alanyl-D-alanine ligase(ADP-forming) (rxn03164_c), EC 6.3.2.10, 6.3.2.15
   ATP + Ala-Ala + UDP-N-acetylmuramoyl-L-alanyl-D-gamma-glutamyl-meso-2-6-diaminopimelate => ADP + Phosphate + H+ + UDP-N-acetylmuramoyl-L-alanyl-D-glutamyl-6-carboxy-L-lysyl-D-alanyl- D-alanine  (cytosol)

6. rxn03012 (rxn03012_c), EC 3.5.99.-
   L-2-Amino-6-oxopimelate => H2O + H+ + tetrahydrodipicolinate  (cytosol)

7. Acetyl-CoA:L-2,3,4,5-tetrahydrodipicolinate N2-acetyltransferase (rxn03030_c), EC 2.3.1.89
   H2O + Acetyl-CoA + tetrahydrodipicolinate <=> CoA + L-2-Acetamido-6-oxopimelate  (cytosol)
   Genes: 1624_._26_._peg_._96